Cardiolipin Biosynthesis CL(20:5(5Z,8Z,11Z,14Z,17Z)/16:0/20:2(11Z,14Z)/22:6(4Z,7Z,10Z,13Z,16Z,19Z)) (SMP0233743)

Organism: Homo sapiens
Category: Metabolite Pathway / Metabolic

Description:
Cardiolipin (CL) is an important component of the inner mitochondrial membrane where it constitutes about 20% of the total lipid composition. It is essential for the optimal function of numerous enzymes that are involved in mitochondrial energy metabolism (Wikipedia). Cardiolipin biosynthesis occurs mainly in the mitochondria, but there also exists an alternative synthesis route for CDP-diacylglycerol that takes place in the endoplasmic reticulum. This second route may supplement this pathway. All membrane-localized enzymes are coloured dark green in the image. First, dihydroxyacetone phosphate (or glycerone phosphate) from glycolysis is used by the cytosolic enzyme glycerol-3-phosphate dehydrogenase [NAD(+)] to synthesize sn-glycerol 3-phosphate. Second, the mitochondrial outer membrane enzyme glycerol-3-phosphate acyltransferase esterifies an acyl-group to the sn-1 position of sn-glycerol 3-phosphate to form 1-acyl-sn-glycerol 3-phosphate (lysophosphatidic acid or LPA). Third, the enzyme 1-acyl-sn-glycerol-3-phosphate acyltransferase converts LPA into phosphatidic acid (PA or 1,2-diacyl-sn-glycerol 3-phosphate) by esterifying an acyl-group to the sn-2 position of the glycerol backbone. PA is then transferred to the inner mitochondrial membrane to continue cardiolipin synthesis. Fourth, magnesium-dependent phosphatidate cytidylyltransferase catalyzes the conversion of PA into CDP-diacylglycerol. Fifth, CDP-diacylglycerol--glycerol-3-phosphate 3-phosphatidyltransferase synthesizes phosphatidylglycerophosphate (PGP). Sixth, phosphatidylglycerophosphatase and protein-tyrosine phosphatase dephosphorylates PGP to form phosphatidylglycerol (PG). Last, cardiolipin synthase catalyzes the synthesis of cardiolipin by transferring a phosphatidyl group from a second CDP-diacylglycerol to PG. It requires a divalent metal cation cofactor.

Proteins:
Glycerol-3-phosphate dehydrogenase [NAD(+)], cytoplasmic (GPD1, P21695); 1-Acyl-sn-glycerol-3-phosphate acyltransferase epsilon (AGPAT5, Q9NUQ2); Phosphatidate cytidylyltransferase 2 (CDS2, O95674); CDP-diacylglycerol--glycerol-3-phosphate 3-phosphatidyltransferase, mitochondrial (PGS1, Q32NB8); Phosphatidylglycerophosphatase and protein-tyrosine phosphatase 1 (PTPMT1, Q8WUK0); Cardiolipin synthase (CRLS1, Q9UJA2); Glycerol-3-phosphate acyltransferase

Genes in the diagram:
GPAM

Metabolites:
Coenzyme A; Cytidine monophosphate; Cytidine triphosphate; Dihydroxyacetone phosphate; Eicosapentaenoyl-CoA; Glycerol 3-phosphate; Hydrogen Ion; LysoPA(20:5(5Z,8Z,11Z,14Z,17Z)/0:0); NAD; NADH; PA(20:5(5Z,8Z,11Z,14Z,17Z)/16:0); PG(16:0/16:0); Phosphate; Pyrophosphate; Water

Reactions among these elements:
1. Dihydroxyacetone phosphate + NADH => Glycerol 3-phosphate + NAD; catalyst: Glycerol-3-phosphate dehydrogenase [NAD(+)], cytoplasmic (GPD1)
2. Eicosapentaenoyl-CoA + Glycerol 3-phosphate => Coenzyme A + LysoPA(20:5(5Z,8Z,11Z,14Z,17Z)/0:0); catalyst: Glycerol-3-phosphate acyltransferase (GPAM)

References:
PMID 16678169, PMID 21173190, PMID 22409430, PMID 16460752, PMID 24549054, PMID 7772607, PMID 14702039, PMID 17974005